AGORA2 Eubacterium rectale ERR1022482: Purine catabolism
Organism: Eubacterium rectale ERR1022482
9 reactions and 8 genes.

reaction | equation | compartment | EC | gene rule | PMID
5AIZCDC: 5aizc decarboxylase | 5-amino-1-(5-phospho-D-ribosyl)imidazole-4-carboxylate + H+ → 5-amino-1-(5-phospho-D-ribosyl)imidazole + CO2 | cytosol | 4.1.1.21 | (unknown gene and ERR1022482.contigs.RAST.CDS.1484) or ERR1022482.contigs.RAST.CDS.1484 | -
ADA: Adenosine Deaminase | Adenosine + H2O + H+ → Inosine + Ammonium | cytosol | 3.5.4.4 | ERR1022482.contigs.RAST.CDS.340 | -
PUNP5: Purine-Nucleoside Phosphorylase (Inosine) | Inosine + phosphate ⇌ Hypoxanthine + alpha-D-Ribose 1-phosphate | cytosol | 2.4.2.1, 2.4.2.15 | ERR1022482.contigs.RAST.CDS.342 | -
PUNP6: Purine-Nucleoside Phosphorylase (Deoxyinosine) | Deoxyinosine + phosphate ⇌ 2-Deoxy-D-ribose 1-phosphate + Hypoxanthine | cytosol | 2.4.2.1, 2.4.2.4 | ERR1022482.contigs.RAST.CDS.342 | -
PUNP2: Purine-Nucleoside Phosphorylase (Deoxyadenosine) | 2-deoxyadenosine + phosphate ⇌ 2-Deoxy-D-ribose 1-phosphate + Adenine | cytosol | 2.4.2.1 | ERR1022482.contigs.RAST.CDS.342 | -
PUNP4: Purine-Nucleoside Phosphorylase (Deoxyguanosine) | Deoxyguanosine + phosphate ⇌ 2-Deoxy-D-ribose 1-phosphate + Guanine | cytosol | 2.4.2.1, 2.4.2.4 | ERR1022482.contigs.RAST.CDS.342 | -
PUNP3: Purine-Nucleoside Phosphorylase (Guanosine) | Guanosine + phosphate ⇌ Guanine + alpha-D-Ribose 1-phosphate | cytosol | 2.4.2.1, 2.4.2.15 | ERR1022482.contigs.RAST.CDS.342 | -
XPPTr: Xanthine phosphoribosyltransferase, reversible | Diphosphate + Xanthosine 5-phosphate ⇌ 5-Phospho-alpha-D-ribose 1-diphosphate + Xanthine | cytosol | 2.4.2.22, 2.4.2.8 | ERR1022482.contigs.RAST.CDS.3125 or ERR1022482.contigs.RAST.CDS.2713 | -
r0502: Xanthine:NAD+ Oxidoreductase | H2O + NAD+ + Xanthine → H+ + NADH + Urate | cytosol | 1.17.1.4 | ERR1022482.contigs.RAST.CDS.735 and ERR1022482.contigs.RAST.CDS.736 and ERR1022482.contigs.RAST.CDS.734 | -